Pentose phosphate pathway in Lactobacillus johnsonii DPC 6026
Subsystem of AGORA2 Lactobacillus johnsonii DPC 6026, a genome-scale metabolic model of Lactobacillus johnsonii DPC 6026, version 2.01. It holds 14 reactions and 13 genes.
Reactions are grouped by the subsystem they have in other AGORA2 strains.

1. Deoxyribokinase, EC 2.7.1.15
   ATP + 2-deoxy-D-ribose -> 2-deoxy-D-ribose 5-phosphate(2-) + ADP + H+  (cytoplasm)
   Genes: 909954.6.peg.640

2. 2-Deoxy-D-ribose-5-phosphate acetaldehyde-lyase, EC 4.1.2.4
   2-deoxy-D-ribose 5-phosphate(2-) <-> Acetaldehyde + Glyceraldehyde 3-phosphate  (cytoplasm)
   Genes: 909954.6.peg.1471

3. beta-D-Glucose-6-phosphateNADP+ 1-oxoreductase, EC 1.1.1.49
   beta-D-glucose 6-phosphate + NADP+ <-> 6-phospho-D-glucono-1,5-lactone + H+ + NADPH  (cytoplasm)
   Genes: 909954.3.484_46.peg

4. 6-Phosphogluconolactonase, EC 3.1.1.31
   6-phospho-D-glucono-1,5-lactone + H2O -> 6-Phospho-D-gluconate + H+  (cytoplasm)
   Genes: 909954.3.1388_32.peg

5. Phosphogluconate Dehydrogenase, EC 1.1.1.351, 1.1.1.44
   6-Phospho-D-gluconate + NADP+ -> CO2 + NADPH + D-ribulose 5-phosphate(2-)  (cytoplasm)
   Genes: 909954.3.1862_18.peg

6. Ribulose 5-Phosphate 3-Epimerase, EC 5.1.3.1
   D-ribulose 5-phosphate(2-) <-> D-xylulose 5-phosphate(2-)  (cytoplasm)
   Genes: 909954.6.peg.723

7. D-Xylulose 5-phosphate D-glyceraldehyde-3-phosphate-lyase, EC 4.1.2.22
   phosphate + D-xylulose 5-phosphate(2-) -> Acetyl phosphate + Glyceraldehyde 3-phosphate + H2O  (cytoplasm)
   Genes: 909954.6.peg.651

8. Ribose-5-Phosphate Isomerase, EC 5.3.1.6
   alpha-D-Ribose 5-phosphate <-> D-ribulose 5-phosphate(2-)  (cytoplasm)
   Genes: 909954.3.640_39.peg

9. glucose 6-phosphate dehydrogenase
   D-Glucose 6-phosphate + NADP+ -> 6-phospho-D-glucono-1,5-lactone + H+ + NADPH  (cytoplasm)
   Genes: 909954.3.484_46.peg

10. gluconokinase, EC 2.7.1.12
   ATP + D-gluconate -> 6-Phospho-D-gluconate + ADP + H+  (cytoplasm)
   Genes: 909954.6.peg.407

11. ATPSedoheptulose 7-phosphate 1-phosphotransferase, EC 2.7.1.11
   ATP + Sedoheptulose 7-phosphate -> ADP + H+ + Sedoheptulose 1,7-bisphosphate  (cytoplasm)
   Genes: 909954.6.peg.1137

12. Sedoheptulose 1,7-bisphosphate D-glyceraldehyde-3-phosphate-lyase, EC 4.1.2.13
   Sedoheptulose 1,7-bisphosphate <-> Dihydroxyacetone phosphate + D-Erythrose 4-phosphate  (cytoplasm)
   Genes: 909954.6.peg.539

13. Ribokinase, EC 2.7.1.15
   ATP + D-ribose -> ADP + H+ + alpha-D-Ribose 5-phosphate  (cytoplasm)
   Genes: 909954.6.peg.640

14. Phosphoribosylpyrophosphate Synthetase, EC 2.7.6.1
   ATP + alpha-D-Ribose 5-phosphate <-> AMP + H+ + 5-Phospho-alpha-D-ribose 1-diphosphate  (cytoplasm)
   Genes: 909954.6.peg.237 or 909954.6.peg.127